Terpenoid backbone biosynthesis in an organism or community that the file does not name
Subsystem of iCBI665 (EarthToMooney/scRBA), a genome-scale metabolic model of an organism or community that the file does not name. It holds 3 reactions and 4 genes.
The model file names no subsystems; reactions are grouped by the subsystem or pathway that their identifiers have in BiGG, VMH, KEGG or MetaCyc, so a group may be only a fragment of its pathway.

reaction | equation | compartment | EC | gene rule | PMID
isopentenyl-diphosphate:NAD(P)+ oxidoreductase | H plus + NADPH + 1 Hydroxy 2 methyl 2 butenyl 4 diphosphate => H2O + NADP + Isopentenyldiphosphate | cytosol_0 | 1.17.1.2 | CLO1313_RS15600_CDS_1 [CLO1313_RS15600] | -
Heptaprenyl pyrophosphate synthase | 4 Isopentenyldiphosphate + Farnesyldiphosphate => 4 PPi + 4 H plus + all trans Heptaprenyl diphosphate | cytosol_0 | 2.5.1.30 | CLO1313_RS08450_CDS_1 [CLO1313_RS08450] or CLO1313_RS08455_CDS_1 [CLO1313_RS08455] | -
4-hydroxy-3-methylbut-2-en-1-yl-diphosphate:oxidized ferredoxin oxidoreductase | 2 H plus + 2 Reducedferredoxin + 2 C methyl D erythritol2 4 cyclodiphosphate => H2O + 2 Oxidizedferredoxin + 1 Hydroxy 2 methyl 2 butenyl 4 diphosphate | cytosol_0 | 1.17.7.1 | CLO1313_RS06195_CDS_1 [CLO1313_RS06195] | -

Genes: CLO1313_RS15600_CDS_1, CLO1313_RS06195_CDS_1, CLO1313_RS08450_CDS_1, CLO1313_RS08455_CDS_1